One subsystem of Lactobacillus pasteurii DSM 23907 = CRBIP 24.76 (Tjmoutinho/Lactobacillus), a genome-scale metabolic model of Lactobacillus pasteurii DSM 23907 = CRBIP 24.76: 8 reactions and 7 genes.
The model file names no subsystems; reactions are grouped by the subsystem or pathway that their identifiers have in BiGG, VMH, KEGG or MetaCyc, so a group may be only a fragment of its pathway.

reaction | equation | compartment | EC | gene rule | PMID
sn-Glycero-3-phosphocholine glycerophosphohydrolase | H2O + Glycerophosphocholine => H+ + Glycerol-3-phosphate + Choline | cytosol | 3.1.4.2, 3.1.4.46 | 1423790_._3_._peg_._1294 or 1423790_._3_._peg_._1595 | -
sn-Glycerol-3-phosphate:NADP+ 2-oxidoreductase | NADP + Glycerol-3-phosphate <=> NADPH + H+ + Glycerone-phosphate | cytosol | 1.1.1.94 | 1423790_._3_._peg_._512 or 1423790_._3_._peg_._512 | -
sn-Glycerol-3-phosphate:NAD+ 2-oxidoreductase | NAD + Glycerol-3-phosphate <=> NADH + H+ + Glycerone-phosphate | cytosol | 1.1.1.8, 1.1.1.94 | 1423790_._3_._peg_._512 or 1423790_._3_._peg_._512 | -
sn-Glycero-3-phosphoethanolamine glycerophosphohydrolase | H2O + Glycerophosphoethanolamine <=> H+ + Glycerol-3-phosphate + Aminoethanol | cytosol | 3.1.4.2, 3.1.4.46 | 1423790_._3_._peg_._1294 or 1423790_._3_._peg_._1595 | -
CTP:sn-glycerol-3-phosphate cytidylyltransferase | CTP + Glycerol-3-phosphate <=> PPi + CDPglycerol | cytosol | 2.7.7.39 | 1423790_._3_._peg_._761 | -
ethanolamine ammonia-lyase (acetaldehyde-forming) | Aminoethanol <=> NH3 + Acetaldehyde | cytosol | 4.3.1.7 | 1423790_._3_._peg_._882 | -
ATP:choline phosphotransferase | ATP + Choline <=> ADP + H+ + Phosphocholine | cytosol | 2.7.1.32 | 1423790_._3_._peg_._252 | -
CTP:ethanolamine-phosphate cytidylyltransferase | CTP + Phosphoethanolamine <=> PPi + CDPethanolamine | cytosol | 2.7.7.14 | 1423790_._3_._peg_._44 | -

Subsystem: Glycerophospholipid metabolism